Path2Models BMID000000142107: Thiamine metabolism
Organism: Mycobacterium tuberculosis KZN 605
9 reactions and 9 genes.
The model assigns no subsystems; reactions are grouped by the KEGG pathway of their KEGG reaction, so a group may be only a fragment of its pathway. Arrows are two-way because the pipeline did not curate directions.

- 2-iminoacetate <-> glycine in the intracellular. glycine oxidase (EC 1.4.3.19), encoded by TBXG_000414.
- L-cysteine zwitterion + [Enzyme]-cysteine <-> L-alanine zwitterion + [Enzyme]-S-sulfanylcysteine in the intracellular. L-cysteine:[ThiI] sulfurtransferase (EC 2.8.1.7), encoded by TBXG_000934 or TBXG_002497.
- 2-Methyl-4-amino-5-hydroxymethylpyrimidine diphosphate + ADP <-> ATP + 4-amino-2-methyl-5-phosphonatomethylpyrimidine(2-) in the intracellular. ATP:4-amino-2-methyl-5-phosphomethylpyrimidine phosphotransferase (EC 2.7.4.7), encoded by TBXG_000421.
- H(+) + ADP + 4-amino-2-methyl-5-phosphonatomethylpyrimidine(2-) <-> ATP + 4-amino-5-hydroxymethyl-2-methylpyrimidine in the intracellular. ATP:4-amino-5-hydroxymethyl-2-methylpyrimidine 5-phosphotransferase (EC 2.7.1.49), encoded by TBXG_000421.
- 4-amino-5-hydroxymethyl-2-methylpyrimidine <-> 5-amino-1-(5-phosphonato-D-ribosyl)imidazol-3-ium in the intracellular. R03472, encoded by TBXG_000422.
- H(+) + 2-Methyl-4-amino-5-hydroxymethylpyrimidine diphosphate + 4-methyl-5-(2-phosphonatooxyethyl)thiazole(2-) <-> diphosphate(3-) + thiamine(1+) monophosphate(2-) in the intracellular. 2-methyl-4-amino-5-hydroxymethylpyrimidine-diphosphate:4-methyl-5-(2-phosphoethyl)-thiazole 2-methyl-4-aminopyridine-5-methenyltransferase (EC 2.5.1.3), encoded by TBXG_000413.
- ATP + thiamine(1+) monophosphate(2-) <-> ADP + Thiamine diphosphate in the intracellular. ATP:thiamin-phosphate phosphotransferase (EC 2.7.4.16), encoded by TBXG_000983.
- H2O + Thiamine diphosphate <-> H(+) + thiamine(1+) monophosphate(2-) + phosphate in the intracellular. Thiamin diphosphate phosphohydrolase (EC 3.6.1.15), encoded by TBXG_000983.
- H(+) + pyruvate + D-glyceraldehyde 3-phosphate <-> CO(2) + 1-deoxy-D-xylulose 5-phosphate(2-) in the intracellular. 1-Deoxy-D-xylulose-5-phosphate pyruvate-lyase (carboxylating) (EC 2.2.1.7), encoded by TBXG_001282 or TBXG_003407.

Genes: TBXG_000983, TBXG_000414, TBXG_000934, TBXG_002497, TBXG_000422, TBXG_000421, TBXG_000413, TBXG_001282, TBXG_003407